Cardiolipin Biosynthesis CL(20:3(8Z,11Z,14Z)/18:2(9Z,12Z)/18:2(9Z,12Z)/18:2(9Z,12Z)) (SMP0079771, PW080787)

Organism: Bos taurus
Category: Metabolic

Description
Cardiolipin (CL) is an important component of the inner mitochondrial membrane where it constitutes about 20% of the total lipid composition. It is essential for the optimal function of numerous enzymes that are involved in mitochondrial energy metabolism. (Wikipedia) Cardiolipin biosynthesis occurs mainly in the mitochondria, but there also exists an alternative synthesis route for CDP-diacylglycerol that takes place in the endoplasmic reticulum. This second route may supplement this pathway. All membrane-localized enzymes are coloured dark green in the image. First, dihydroxyacetone phosphate (or glycerone phosphate) from glycolysis is used by the cytosolic enzyme glycerol-3-phosphate dehydrogenase [NAD(+)] to synthesize sn-glycerol 3-phosphate. Second, the mitochondrial outer membrane enzyme glycerol-3-phosphate acyltransferase esterifies an acyl-group to the sn-1 position of sn-glycerol 3-phosphate to form 1-acyl-sn-glycerol 3-phosphate (lysophosphatidic acid or LPA). Third, the enzyme 1-acyl-sn-glycerol-3-phosphate acyltransferase converts LPA into phosphatidic acid (PA or 1,2-diacyl-sn-glycerol 3-phosphate) by esterifying an acyl-group to the sn-2 position of the glycerol backbone. PA is then transferred to the inner mitochondrial membrane to continue cardiolipin synthesis. Fourth, magnesium-dependent phosphatidate cytidylyltransferase catalyzes the conversion of PA into CDP-diacylglycerol. Fifth, CDP-diacylglycerol--glycerol-3-phosphate 3-phosphatidyltransferase synthesizes phosphatidylglycerophosphate (PGP). Sixth, phosphatidylglycerophosphatase and protein-tyrosine phosphatase dephosphorylates PGP to form phosphatidylglycerol (PG). Last, cardiolipin synthase catalyzes the synthesis of cardiolipin by transferring a phosphatidyl group from a second CDP-diacylglycerol to PG. It requires a divalent metal cation cofactor.

Steps
1. NADH + Dihydroxyacetone phosphate + Hydrogen Ion => NAD + Glycerol 3-phosphate; catalysed by Glycerol-3-phosphate dehydrogenase [NAD(+)], cytoplasmic (GPD1)
2. Dihomo-gamma-Linolenoyl-CoA + Glycerol 3-phosphate => Coenzyme A + LPA(20:3(8Z,11Z,14Z)/0:0); catalysed by Dihydroxyacetone phosphate acyltransferase (GNPAT)
3. Linoleoyl-CoA + LPA(20:3(8Z,11Z,14Z)/0:0) => Coenzyme A + PA(20:3(8Z,11Z,14Z)/18:2(9Z,12Z)); catalysed by 1-acyl-sn-glycerol-3-phosphate acyltransferase delta (AGPAT4)
4. Transport: PA(20:3(8Z,11Z,14Z)/18:2(9Z,12Z)) [Mitochondrial Outer Membrane] => PA(20:3(8Z,11Z,14Z)/18:2(9Z,12Z)) [Mitochondrial Inner Membrane]
5. Cytidine triphosphate + PA(20:3(8Z,11Z,14Z)/18:2(9Z,12Z)) => CDP-DG(20:3(8Z,11Z,14Z)/18:2(9Z,12Z)) + Pyrophosphate; catalysed by Phosphatidate cytidylyltransferase 2 (CDS2); EC 2.7.7.41
6. CDP-DG(20:3(8Z,11Z,14Z)/18:2(9Z,12Z)) + Glycerol 3-phosphate => Cytidine monophosphate + PGP(20:3(8Z,11Z,14Z)/18:2(9Z,12Z)); catalysed by CDP-diacylglycerol--glycerol-3-phosphate 3-phosphatidyltransferase, mitochondrial (PGS1); EC 2.7.8.5
7. Water + PGP(20:3(8Z,11Z,14Z)/18:2(9Z,12Z)) => PG(20:3(8Z,11Z,14Z)/18:2(9Z,12Z)) + Phosphate; catalysed by Protein tyrosine phosphatase, mitochondrial 1 (PTPMT1)
8. PG(20:3(8Z,11Z,14Z)/18:2(9Z,12Z)) + CDP-DG(18:2(9Z,12Z)/18:2(9Z,12Z)) => Cytidine monophosphate + CL(20:3(8Z,11Z,14Z)/18:2(9Z,12Z)/18:2(9Z,12Z)/18:2(9Z,12Z)); catalysed by CRLS1 protein (CRLS1)

Linked pathways
Glycolysis via Dihydroxyacetone phosphate

Proteins
Glycerol-3-phosphate dehydrogenase [NAD(+)], cytoplasmic (GPD1, Q5EA88); Phosphatidate cytidylyltransferase 2 (CDS2, A0JNC1); Dihydroxyacetone phosphate acyltransferase (GNPAT, A4IF87); CDP-diacylglycerol--glycerol-3-phosphate 3-phosphatidyltransferase, mitochondrial (PGS1, Q2KJ28); CRLS1 protein (CRLS1, A5PJS7); Protein tyrosine phosphatase, mitochondrial 1 (PTPMT1, Q2NKZ7); 1-acyl-sn-glycerol-3-phosphate acyltransferase delta (AGPAT4, Q5E9R2)

Metabolites
CDP-DG(18:2(9Z,12Z)/18:2(9Z,12Z)); CDP-DG(20:3(8Z,11Z,14Z)/18:2(9Z,12Z)); CL(20:3(8Z,11Z,14Z)/18:2(9Z,12Z)/18:2(9Z,12Z)/18:2(9Z,12Z)); Coenzyme A; Cytidine monophosphate; Cytidine triphosphate; Dihomo-gamma-Linolenoyl-CoA; Dihydroxyacetone phosphate; Glycerol 3-phosphate; Hydrogen Ion; LPA(20:3(8Z,11Z,14Z)/0:0); Linoleoyl-CoA; NAD; NADH; PA(20:3(8Z,11Z,14Z)/18:2(9Z,12Z)); PG(20:3(8Z,11Z,14Z)/18:2(9Z,12Z)); PGP(20:3(8Z,11Z,14Z)/18:2(9Z,12Z)); Phosphate; Pyrophosphate; Water